AGORA2 Shigella flexneri VA 6: genome-scale metabolic model of Shigella flexneri VA 6 (version 2.01)
AGORA2 reconstructs the metabolism of human-associated microbes: drafts from KBase/ModelSEED refined with the DEMETER pipeline (Heinken et al. 2023, PMID 36658342).

The model has 2926 reactions, 2439 metabolites and 822 genes. Metabolites by compartment: cytosol 1417, extracellular space 511, periplasm 511.

Subsystems (reactions, genes):
- Transport, periplasmatic: 1046, 0
- Exchange/demand reaction: 528, 98
- Glycerophospholipid metabolism: 187, 22
- Drug metabolism: 181, 2
- Fatty acid synthesis: 121, 7
- Nucleotide interconversion: 76, 44
- Reactions with no subsystem: 37, 10
- Cell wall biosynthesis: 35, 23
- Glycolysis/gluconeogenesis: 33, 38
- Lipopolysaccharide biosynthesis: 30, 23
- Valine, leucine, and isoleucine metabolism: 29, 29
- Arginine and proline metabolism: 26, 22
- Pentose phosphate pathway: 24, 22
- Ubiquinone and other terpenoid-quinone biosynthesis: 23, 18
- Pyruvate metabolism: 23, 33
- Folate metabolism: 23, 20
- Pyrimidine synthesis: 23, 17
- Citric acid cycle: 22, 32
- Methionine and cysteine metabolism: 19, 18
- Peptide metabolism: 18, 7
- NAD metabolism: 18, 16
- Biotin metabolism: 17, 9
- Glycine, serine, alanine, and threonine metabolism: 17, 20
- Vitamin B12 metabolism: 16, 11
- Starch and sucrose metabolism: 16, 11
- Pentose and glucuronate interconversions: 15, 13
- Terpenoid backbone biosynthesis: 15, 9
- Phenylalanine metabolism: 15, 20
- Fructose and mannose metabolism: 15, 16
- Vitamin B6 metabolism: 14, 13
- Vitamin B2 metabolism: 14, 13
- Aminosugar metabolism: 13, 12
- Purine synthesis: 13, 12
- Thiamine metabolism: 13, 14
- Glyoxylate and dicarboxylate metabolism: 13, 21
- Tyrosine metabolism: 12, 11
- Histidine metabolism: 12, 9
- Purine catabolism: 11, 10
- CoA synthesis: 11, 9
- Lysine metabolism: 10, 11
- Fatty acid oxidation: 10, 7
- Pyrimidine catabolism: 10, 6
- Glutamate metabolism: 9, 16
- Tryptophan metabolism: 9, 12
- Alanine and aspartate metabolism: 9, 11
- Glutathione metabolism: 8, 12
- Heme synthesis: 8, 7
- Propanoate metabolism: 7, 12
- Urea cycle: 7, 10
- Sulfur metabolism: 7, 9
- Galactose metabolism: 7, 8
- Ascorbate and aldarate metabolism: 6, 4
- Unassigned: 5, 3
- Butanoate metabolism: 4, 5
- Nucleotide salvage pathway: 4, 4
- Cholesterol metabolism: 4, 3
- Others: 3, 3
- Tetrahydrobiopterin metabolism: 3, 2
- Inositol phosphate metabolism: 3, 1
- Nitrogen metabolism: 3, 2
- ROS detoxification: 3, 4
- Nucleotide sugar metabolism: 2, 4
- tRNA Charging: 2, 2
- Carbon fixation pathways in prokaryotes: 1, 2
- Beta-alanine metabolism: 1, 1
- Aminobenzoate degradation: 1, 1
- Transport, extracellular: 1, 0
- Miscellaneous: 1, 1
- Squalene and cholesterol synthesis: 1, 1
- Oxidative phosphorylation: 1, 1
- Lipoate metabolism: 1, 1
- Selenoamino acid metabolism: 1, 1